Carbon fixation in photosynthetic organisms in an organism or community that the file does not name
Subsystem of Bifidobacterium_12 (cgj-tang/MAMBO_MCMC_run), a genome-scale metabolic model of an organism or community that the file does not name. It holds 3 reactions and 3 genes.
The model file names no subsystems; reactions are grouped by the subsystem or pathway that their identifiers have in BiGG, VMH, KEGG or MetaCyc, so a group may be only a fragment of its pathway.

reaction | equation | compartment | EC | gene rule | PMID
rxn00785_c0: D-Fructose 6-phosphate:D-glyceraldehyde-3-phosphate glycolaldehyde | D-fructose-6-phosphate + Glyceraldehyde3-phosphate <=> D-Xylulose5-phosphate + D-Erythrose4-phosphate | cytosol_0 | 2.2.1.1 | kb|g.1371.peg.205 | -
rxn01334_c0: Sedoheptulose 1,7-bisphosphate D-glyceraldehyde-3-phosphate-lyase | Sedoheptulose 1,7-bisphosphate <=> Glycerone-phosphate + D-Erythrose4-phosphate | cytosol_0 | 4.1.2.-, 4.1.2.13 | kb|g.1371.peg.1700 | -
rxn00548_c0: D-Fructose-6-phosphate D-erythrose-4-phosphate-lyase | Phosphate + H+ + D-fructose-6-phosphate => H2O + Acetylphosphate + D-Erythrose4-phosphate | cytosol_0 | 4.1.2.22 | kb|g.1371.peg.479 | -